A KEGG organism pathway
Organism: Candidatus Protochlamydia naegleriophila (Prokaryotes > Bacteria > Chlamydiota > Protochlamydia)
The steps and any description are KEGG's general ones. This genome's genes are matched to them by orthology.

[Reaction sequence 1]
Step 1: ADP => dADP. dADP + Thioredoxin disulfide + H2O <=> Thioredoxin + ADP (R02017, EC 1.17.4.1). Catalysed by ribonucleoside-diphosphate reductase alpha chain: nrdA (PNK_2171); ribonucleoside-diphosphate reductase beta chain: nrdB (PNK_2170).
Step 2: dADP <=> dATP. ATP + dADP <=> ADP + dATP (R01137, EC 2.7.4.6). Catalysed by nucleoside-diphosphate kinase: ndk1 (PNK_0414), ndk3 (PNK_0416).
Step 3: New starting compound: GDP => dGDP. dGDP + Thioredoxin disulfide + H2O <=> GDP + Thioredoxin (R02019, EC 1.17.4.1). Catalysed by ribonucleoside-diphosphate reductase alpha chain: nrdA; ribonucleoside-diphosphate reductase beta chain: nrdB.
Step 4: dGDP <=> dGTP. ATP + dGDP <=> ADP + dGTP (R01857, EC 2.7.4.6). Catalysed by nucleoside-diphosphate kinase: ndk1, ndk3.
Step 5: New starting compound: CDP => dCDP. dCDP + Thioredoxin disulfide + H2O <=> Thioredoxin + CDP (R02024, EC 1.17.4.1). Catalysed by ribonucleoside-diphosphate reductase alpha chain: nrdA; ribonucleoside-diphosphate reductase beta chain: nrdB.
Step 6: dCDP <=> dCTP. ATP + dCDP <=> ADP + dCTP (R02326, EC 2.7.4.6). Catalysed by nucleoside-diphosphate kinase: ndk1, ndk3.
Step 7: New starting compound: UDP <=> dUDP. dUDP + Thioredoxin disulfide + H2O <=> Thioredoxin + UDP (R02018, EC 1.17.4.1). Catalysed by ribonucleoside-diphosphate reductase alpha chain: nrdA; ribonucleoside-diphosphate reductase beta chain: nrdB.
Step 8: dUDP <=> dUTP. ATP + dUDP <=> ADP + dUTP (R02331, EC 2.7.4.6). Catalysed by nucleoside-diphosphate kinase: ndk1, ndk3.

[Reaction sequence 2]
Step 1: UMP <=> UDP. ATP + UMP <=> ADP + UDP (R00158, EC 2.7.4.22). Catalysed by uridylate kinase: pyrH (PNK_2249).
Step 2: UDP <=> UTP. ATP + UDP <=> ADP + UTP (R00156, EC 2.7.4.6). Catalysed by nucleoside-diphosphate kinase: ndk1, ndk3.
Step 3: UTP => CTP. ATP + UTP + Ammonia <=> ADP + Orthophosphate + CTP (R00571, EC 6.3.4.2). Catalysed by CTP synthase: pyrG (PNK_0979). Alternatively: ATP + UTP + L-Glutamine + H2O <=> ADP + Orthophosphate + CTP + L-Glutamate (R00573, EC 6.3.4.2). Catalysed by CTP synthase: pyrG.
Step 4: CTP <=> CDP. ATP + CDP <=> ADP + CTP (R00570, EC 2.7.4.6). Catalysed by nucleoside-diphosphate kinase: ndk1, ndk3.

[Reaction sequence 3 (genes listed for only part of it)]
Step 1: UDP <=> dUDP. Reaction R02018 (nrdA, nrdB), as in step 7 of reaction sequence 1.
Step 2: dUDP <=> dUTP. Reaction R02331 (ndk1, ndk3), as in step 8 of reaction sequence 1.
Step 3: dUTP => dUMP. dUTP + H2O <=> dUMP + Diphosphate (R02100, EC 3.6.1.23). Catalysed by dUTP diphosphatase: dut (PNK_2050).
Step 4: dUMP => dTMP. Reaction R02101 or R06613. No gene is listed for this step.
Step 5: dTMP => dTDP. ATP + dTMP <=> ADP + dTDP (R02094, EC 2.7.4.9). Catalysed by dTMP kinase: tmk (PNK_0809).
Step 6: dTDP <=> dTTP. ATP + dTDP <=> ADP + dTTP (R02093, EC 2.7.4.6). Catalysed by nucleoside-diphosphate kinase: ndk1, ndk3.

[Reaction sequence 4 (genes listed for only part of it)]
Step 1: AMP => IMP. Reaction R00181. No gene is listed for this step.
Step 2: IMP => Inosine. IMP + H2O <=> Inosine + Orthophosphate (R01126, EC 3.1.3.5). Catalysed by 5'/3'-nucleotidase: surE (PNK_1342).
Step 3: From the substrate of step 1: AMP => Adenosine. AMP + H2O <=> Adenosine + Orthophosphate (R00183, EC 3.1.3.5). Catalysed by 5'/3'-nucleotidase: surE.
Step 4: Adenosine => Inosine. Adenosine + H2O <=> Inosine + Ammonia (R01560, EC 3.5.4.4). Catalysed by purine-nucleoside/S-methyl-5'-thioadenosine phosphorylase / adenosine deaminase: PNK_2240.
Step 5: Inosine <=> Hypoxanthine. Inosine + Orthophosphate <=> Hypoxanthine + alpha-D-Ribose 1-phosphate (R01863, EC 2.4.2.1). Catalysed by purine-nucleoside/S-methyl-5'-thioadenosine phosphorylase / adenosine deaminase: PNK_2240.
Step 6: Hypoxanthine => Xanthine. Reaction R01768 or R01769. No gene is listed for this step.
Step 7: Xanthine => Urate. Reaction R02103 or R02107. No gene is listed for this step.

[Reaction sequence 5 (genes listed for only part of it)]
Step 1: GMP => Guanosine. GMP + H2O <=> Guanosine + Orthophosphate (R01227, EC 3.1.3.5). Catalysed by 5'/3'-nucleotidase: surE.
Step 2: Guanosine <=> Guanine. Guanosine + Orthophosphate <=> Guanine + alpha-D-Ribose 1-phosphate (R02147, EC 2.4.2.1). Catalysed by purine-nucleoside/S-methyl-5'-thioadenosine phosphorylase / adenosine deaminase: PNK_2240.
Step 3: Guanine => Xanthine. Guanine + H2O <=> Xanthine + Ammonia (R01676, EC 3.5.4.3). Catalysed by guanine deaminase: PNK_1299, PNK_2187.
Step 4: Xanthine => Urate. Reaction R02103 or R02107. No gene is listed for this step.

[Reaction sequence 6 (genes listed for only part of it)]
Step 1: IMP => N6-(1,2-Dicarboxyethyl)-AMP. Reaction R01135. No gene is listed for this step.
Step 2: N6-(1,2-Dicarboxyethyl)-AMP => AMP. Reaction R01083. No gene is listed for this step.
Step 3: AMP <=> ADP. ATP + AMP <=> 2 ADP (R00127, EC 2.7.4.3). Catalysed by adenylate kinase: adk1 (PNK_0850), adk3 (PNK_1550).
Step 4: ADP <=> ATP. ATP + NDP <=> ADP + Nucleoside triphosphate (R00331, EC 2.7.4.6). Catalysed by nucleoside-diphosphate kinase: ndk1, ndk3.

[Reaction sequence 7 (genes listed for only part of it)]
Step 1: IMP => Xanthosine 5'-phosphate. Reaction R01130. No gene is listed for this step.
Step 2: Xanthosine 5'-phosphate => GMP. Reaction R01230 or R01231. No gene is listed for this step.
Step 3: GMP <=> GDP. ATP + GMP <=> ADP + GDP (R00332, EC 2.7.4.8). Catalysed by guanylate kinase: gmk (PNK_1389).
Step 4: GDP <=> GTP. ATP + GDP <=> ADP + GTP (R00330, EC 2.7.4.6). Catalysed by nucleoside-diphosphate kinase: ndk1, ndk3.

[Further reactions]
AMP => Adenine. AMP + H2O <=> Adenine + D-Ribose 5-phosphate (R00182, EC 3.2.2.4). Catalysed by AMP nucleosidase: amn (PNK_2076).
Adenine => Hypoxanthine. Adenine + H2O <=> Hypoxanthine + Ammonia (R01244, EC 3.5.4.2). Catalysed by adenine deaminase: ade (PNK_0644).
dGTP => Deoxyguanosine. dGTP + H2O <=> Deoxyguanosine + Triphosphate (R01856, EC 3.1.5.1). Catalysed by dGTPase: dgt (PNK_1901).
dGMP => Deoxyguanosine. dGMP + H2O <=> Deoxyguanosine + Orthophosphate (R01968, EC 3.1.3.5). Catalysed by 5'/3'-nucleotidase: surE.
dGMP <=> dGDP. ATP + dGMP <=> ADP + dGDP (R02090, EC 2.7.4.8). Catalysed by guanylate kinase: gmk.
UMP => Uridine. UMP + H2O <=> Uridine + Orthophosphate (R00963, EC 3.1.3.5). Catalysed by 5'/3'-nucleotidase: surE.
CMP => Cytidine. CMP + H2O <=> Cytidine + Orthophosphate (R00511, EC 3.1.3.5). Catalysed by 5'/3'-nucleotidase: surE.
CMP <=> CDP. ATP + CMP <=> ADP + CDP (R00512, EC 2.7.4.25). Catalysed by CMP/dCMP kinase: cmk (PNK_0453).
Cytidine => Uridine. Cytidine + H2O <=> Uridine + Ammonia (R01878, EC 3.5.4.5). Catalysed by cytidine deaminase: cdd (PNK_0300).
dUMP => dUDP. ATP + dUMP <=> ADP + dUDP (R02098, EC 2.7.4.9). Catalysed by dTMP kinase: tmk.
dUMP => Deoxyuridine. dUMP + H2O <=> Deoxyuridine + Orthophosphate (R02102, EC 3.1.3.5). Catalysed by 5'/3'-nucleotidase: surE.
dCMP => Deoxycytidine. dCMP + H2O <=> Deoxycytidine + Orthophosphate (R01664, EC 3.1.3.5). Catalysed by 5'/3'-nucleotidase: surE.
dCMP <=> dCDP. ATP + dCMP <=> ADP + dCDP (R01665, EC 2.7.4.25). Catalysed by CMP/dCMP kinase: cmk.
Deoxycytidine => Deoxyuridine. Deoxycytidine + H2O <=> Deoxyuridine + Ammonia (R02485, EC 3.5.4.5). Catalysed by cytidine deaminase: cdd.
dTMP => Thymidine. dTMP + H2O <=> Thymidine + Orthophosphate (R01569, EC 3.1.3.5). Catalysed by 5'/3'-nucleotidase: surE.
dTTP => dTMP. dTTP + H2O <=> dTMP + Diphosphate (R11323, EC 3.6.1.9, 3.6.1.-). Catalysed by nucleoside triphosphate diphosphatase: PNK_1475; nucleoside triphosphate pyrophosphatase: maf (PNK_0946).
Adenosine <=> Adenine. Adenosine + Orthophosphate <=> Adenine + alpha-D-Ribose 1-phosphate (R01561, EC 2.4.2.1). Catalysed by purine-nucleoside/S-methyl-5'-thioadenosine phosphorylase / adenosine deaminase: PNK_2240.
Xanthosine 5'-phosphate => Xanthosine. Xanthosine 5'-phosphate + H2O <=> Xanthosine + Orthophosphate (R02719, EC 3.1.3.5). Catalysed by 5'/3'-nucleotidase: surE.
ATP => AMP. ATP + H2O <=> AMP + Diphosphate (R00087, EC 3.6.1.9). Catalysed by nucleoside triphosphate diphosphatase: PNK_1475.
GTP => GMP. GTP + H2O <=> GMP + Diphosphate (R00426, EC 3.6.1.9). Catalysed by nucleoside triphosphate diphosphatase: PNK_1475.
UTP => UMP. UTP + H2O <=> UMP + Diphosphate (R00662, EC 3.6.1.9, 3.6.1.-). Catalysed by nucleoside triphosphate diphosphatase: PNK_1475; nucleoside triphosphate pyrophosphatase: maf.
CTP => CMP. CTP + H2O <=> CMP + Diphosphate (R00515, EC 3.6.1.9, 3.6.1.-). Catalysed by nucleoside triphosphate diphosphatase: PNK_1475; nucleoside triphosphate pyrophosphatase: maf.
XTP => Xanthosine 5'-phosphate. XTP + H2O <=> Xanthosine 5'-phosphate + Diphosphate (R02720, EC 3.6.1.66). Catalysed by XTP/dITP diphosphohydrolase: PNK_0074.
dIDP <=> dITP. ATP + dIDP <=> ADP + dITP (R03530, EC 2.7.4.6). Catalysed by nucleoside-diphosphate kinase: ndk1, ndk3.
dITP => 2'-Deoxyinosine 5'-phosphate. dITP + H2O <=> 2'-Deoxyinosine 5'-phosphate + Diphosphate (R03531, EC 3.6.1.66). Catalysed by XTP/dITP diphosphohydrolase: PNK_0074.
2'-Deoxyinosine 5'-phosphate => Deoxyinosine. 2'-Deoxyinosine 5'-phosphate + H2O <=> Deoxyinosine + Orthophosphate (R12958, EC 3.1.3.5). Catalysed by 5'/3'-nucleotidase: surE.
IDP <=> ITP. ATP + IDP <=> ADP + ITP (R00722, EC 2.7.4.6). Catalysed by nucleoside-diphosphate kinase: ndk1, ndk3.
dAMP <=> dADP. ATP + dAMP <=> ADP + dADP (R01547, EC 2.7.4.3). Catalysed by adenylate kinase: adk1, adk3.
dAMP => Deoxyadenosine. dAMP + H2O <=> Deoxyadenosine + Orthophosphate (R02088, EC 3.1.3.5). Catalysed by 5'/3'-nucleotidase: surE.

This pathway is Nucleotide metabolism - Candidatus Protochlamydia naegleriophila.
KEGG pathway pnl01232
Class: Pathway map

[Modules complete in this genome]
Pyrimidine ribonucleotide biosynthesis, UMP => UDP/UTP,CDP/CTP (M00052)
Deoxyribonucleotide biosynthesis, ADP/GDP/CDP/UDP => dATP/dGTP/dCTP/dUTP (M00053)
